Purine synthesis in Obesumbacterium proteus ATCC 12841
Subsystem of AGORA2 Obesumbacterium proteus ATCC 12841, a genome-scale metabolic model of Obesumbacterium proteus ATCC 12841, version 2.01. It holds 13 reactions and 12 genes.
Reactions are grouped by the subsystem they have in other AGORA2 strains.

1. adenylsuccinate lyase, EC 4.3.2.2
   N6-(1,2-Dicarboxyethyl)-AMP <-> AMP + Fumarate  (cytoplasm)
   Genes: M993_RS18815

2. adenylosuccinate lyase, EC 4.3.2.2
   (S)-2-[5-Amino-1-(5-phospho-D-ribosyl)imidazole-4-carboxamido]succinate <-> 5-Amino-1-(5-Phospho-D-ribosyl)imidazole-4-carboxamide + Fumarate  (cytoplasm)
   Genes: M993_RS18815

3. Phosphoribosylaminoimidazolecarboxamide Formyltransferase, EC 2.1.2.3
   10-Formyltetrahydrofolate + 5-Amino-1-(5-Phospho-D-ribosyl)imidazole-4-carboxamide <-> 5-Formamido-1-(5-phospho-D-ribosyl)imidazole-4-carboxamide + 5,6,7,8-Tetrahydrofolate  (cytoplasm)
   Genes: M993_RS12195 and M993_RS12195

4. IMP Cyclohydrolase, EC 2.1.2.3, 3.5.4.10
   Water + IMP <-> 5-Formamido-1-(5-phospho-D-ribosyl)imidazole-4-carboxamide  (cytoplasm)
   Genes: M993_RS12195 and M993_RS12195

5. Glutamine Phosphoribosyldiphosphate Amidotransferase, EC 2.4.2.14
   L-glutamine + Water + 5-Phospho-alpha-D-ribose 1-diphosphate -> L-glutamate + Diphosphate + 5-Phospho-beta-D-ribosylamine  (cytoplasm)
   Genes: M993_RS15685

6. phosphoribosylglycinamide synthetase, EC 6.3.4.13
   ATP + Glycine + 5-Phospho-beta-D-ribosylamine -> ADP + N1-(5-Phospho-D-ribosyl)glycinamide + proton + hydrogenphosphate  (cytoplasm)
   Genes: M993_RS12200

7. phosphoribosylglycinamide formyltransferase, irreversible, EC 2.1.2.2
   10-Formyltetrahydrofolate + N1-(5-Phospho-D-ribosyl)glycinamide -> N2-Formyl-N1-(5-phospho-D-ribosyl)glycinamide + proton + 5,6,7,8-Tetrahydrofolate  (cytoplasm)
   Genes: M993_RS14825

8. Phosphoribosylformylglycinamidine Synthase, EC 6.3.5.3
   ATP + N2-Formyl-N1-(5-phospho-D-ribosyl)glycinamide + L-glutamine + Water -> ADP + 2-(Formamido)-N1-(5-phospho-D-ribosyl)acetamidine + L-glutamate + proton + hydrogenphosphate  (cytoplasm)
   Genes: unknown gene and M993_RS02910 and M993_RS02910

9. phosphoribosylaminoimidazole synthase, EC 6.3.3.1
   ATP + 2-(Formamido)-N1-(5-phospho-D-ribosyl)acetamidine -> ADP + 5-amino-1-(5-phospho-D-ribosyl)imidazole + 2 proton + hydrogenphosphate  (cytoplasm)
   Genes: M993_RS14830

10. Phosphoribosylaminoimidazole carboxylase, EC 4.1.1.21
   5-amino-1-(5-phospho-D-ribosyl)imidazole + ATP + Bicarbonate -> 5-amino-1-(5-phospho-D-ribosyl)imidazole-4-carboxylate + ADP + proton + hydrogenphosphate  (cytoplasm)
   Genes: M993_RS07440 and M993_RS07445

11. phosphoribosylaminoimidazolesuccinocarboxamide synthase, EC 6.3.2.6
   5-amino-1-(5-phospho-D-ribosyl)imidazole-4-carboxylate + L-aspartate + ATP -> (S)-2-[5-Amino-1-(5-phospho-D-ribosyl)imidazole-4-carboxamido]succinate + ADP + proton + hydrogenphosphate  (cytoplasm)
   Genes: M993_RS14910

12. GAR transformylase-T, EC 2.1.2.-
   ATP + Formate + N1-(5-Phospho-D-ribosyl)glycinamide -> ADP + N2-Formyl-N1-(5-phospho-D-ribosyl)glycinamide + proton + hydrogenphosphate  (cytoplasm)
   Genes: M993_RS18080

13. Insosine Kinase, EC 2.7.1.73
   ATP + Inosine -> ADP + proton + IMP  (cytoplasm)
   Genes: M993_RS20175